De Novo Triacylglycerol Biosynthesis TG(20:3(5Z,8Z,11Z)/20:3(8Z,11Z,14Z)/20:3(8Z,11Z,14Z)) (SMP0091879, PW092900)

Organism: Rattus norvegicus
Category: Metabolic

Description
A triglyceride (TG, triacylglycerol, TAG, or triacylglyceride) is an ester derived from glycerol and three fatty acids. Triglycerides are the main constituents of body fat in humans and other animals, as well as vegetable fat. They are also present in the blood to enable the bidirectional transference of adipose fat and blood glucose from the liver, and are a major component of human skin oils (Wikipedia). De novo biosynthesis of triglycerides is also known as the phosphatidic acid pathway, and it is mainly associated with the liver and adipose tissue. All membrane-localized enzymes are coloured dark green in the image. First, dihydroxyacetone phosphate (or glycerone phosphate) from glycolysis is used by the cytosolic enzyme glycerol-3-phosphate dehydrogenase [NAD(+)] to synthesize sn-glycerol 3-phosphate. Second, the mitochondrial outer membrane enzyme glycerol-3-phosphate acyltransferase esterifies an acyl-group to the sn-1 position of sn-glycerol 3-phosphate to form 1-acyl-sn-glycerol 3-phosphate (lysophosphatidic acid or LPA). The next three steps are localized to the endoplasmic reticulum membrane. The enzyme 1-acyl-sn-glycerol-3-phosphate acyltransferase converts LPA into phosphatidic acid (1,2-diacyl-sn-glycerol 3-phosphate) by esterifying an acyl-group to the sn-2 position of the glycerol backbone. Next, magnesium-dependent phosphatidate phosphatase catalyzes the conversion of phosphatidic acid into diacylglycerol. Last, the enzyme diacylglycerol O-acyltransferase synthesizes triacylglycerol from diacylglycerol and a fatty acyl-CoA.

Proteins
Glycerol-3-phosphate dehydrogenase [NAD(+)] (Gpd1l, D3ZAP9); Glycerol-3-phosphate acyltransferase 2, mitochondrial (Gpat2, D3ZI76); 1-acylglycerol-3-phosphate O-acyltransferase 1; Lipin 2; Diacylglycerol O-acyltransferase 1 (Dgat1, Q9ERM3)

Metabolites
Coenzyme A; DG(20:3(5Z,8Z,11Z)/20:3(8Z,11Z,14Z)/0:0); Dihomo-gamma-Linolenoyl-CoA; Dihydroxyacetone phosphate; Glycerol 3-phosphate; Hydrogen Ion; LPA(20:3(5Z,8Z,11Z)/0:0); Meadoyl-CoA; NAD; NADH; PA(20:3(5Z,8Z,11Z)/20:3(8Z,11Z,14Z)); Phosphate; TG(20:3(5Z,8Z,11Z)/20:3(8Z,11Z,14Z)/20:3(8Z,11Z,14Z)); Water

Steps
1. NADH + Dihydroxyacetone phosphate + Hydrogen Ion => NAD + Glycerol 3-phosphate; catalysed by Glycerol-3-phosphate dehydrogenase [NAD(+)], cytoplasmic (Gpd1l)
2. Meadoyl-CoA + Glycerol 3-phosphate => Coenzyme A + LPA(20:3(5Z,8Z,11Z)/0:0); catalysed by Glycerol-3-phosphate acyltransferase 2, mitochondrial (Gpat2)
3. Transport: LPA(20:3(5Z,8Z,11Z)/0:0) [Mitochondrial Outer Membrane] => LPA(20:3(5Z,8Z,11Z)/0:0) [Endoplasmic Reticulum Membrane]
4. Dihomo-gamma-Linolenoyl-CoA + LPA(20:3(5Z,8Z,11Z)/0:0) => Coenzyme A + PA(20:3(5Z,8Z,11Z)/20:3(8Z,11Z,14Z)); catalysed by 1-acylglycerol-3-phosphate O-acyltransferase 1
5. Water + PA(20:3(5Z,8Z,11Z)/20:3(8Z,11Z,14Z)) => DG(20:3(5Z,8Z,11Z)/20:3(8Z,11Z,14Z)/0:0) + Phosphate; catalysed by Lipin 2
6. DG(20:3(5Z,8Z,11Z)/20:3(8Z,11Z,14Z)/0:0) + Dihomo-gamma-Linolenoyl-CoA => Coenzyme A + TG(20:3(5Z,8Z,11Z)/20:3(8Z,11Z,14Z)/20:3(8Z,11Z,14Z)); catalysed by Diacylglycerol O-acyltransferase (Dgat1)

Linked pathways
Glycolysis via Dihydroxyacetone phosphate